Pyruvate metabolism - Selenomonas sp. oral taxon 478
KEGG pathway sele00620
Organism: Selenomonas sp. oral taxon 478 (Prokaryotes > Bacteria > other Bacillota > Selenomonas)
Genes are placed on KEGG's reference pathway by orthology. The organism may not use every step.
Class: Metabolism > Carbohydrate metabolism

Reactions:
  Pyruvate <=> Acetyl-CoA. 2 Reduced ferredoxin + Acetyl-CoA + CO2 + 2 H+ <=> 2 Oxidized ferredoxin + Pyruvate + CoA (R01196, EC 1.2.7.1, 1.2.7.11). Catalysed by 2-oxoglutarate/2-oxoacid ferredoxin oxidoreductase subunit alpha: ADJ74_05130; 2-oxoglutarate/2-oxoacid ferredoxin oxidoreductase subunit beta: ADJ74_05125; pyruvate-ferredoxin/flavodoxin oxidoreductase: ADJ74_00370.
  Pyruvate <=> Acetyl-CoA. Pyruvate + CoA + Oxidized flavodoxin <=> Acetyl-CoA + CO2 + Reduced flavodoxin (R10866, EC 1.2.8.1). Catalysed by pyruvate-ferredoxin/flavodoxin oxidoreductase: ADJ74_00370.
  Oxaloacetate <=> (S)-Malate. (S)-Malate + NAD+ <=> Oxaloacetate + NADH + H+ (R00342, EC 1.1.1.37). Catalysed by malate dehydrogenase: ADJ74_09195.
  Phosphoenolpyruvate => Pyruvate. ATP + Pyruvate <=> ADP + Phosphoenolpyruvate (R00200, EC 2.7.1.40). Catalysed by pyruvate kinase: ADJ74_05620.
  Acetyl phosphate => Acetate. Acetyl phosphate + H2O <=> Acetate + Orthophosphate (R00317, EC 3.6.1.7). Catalysed by acylphosphatase: ADJ74_10530.
  Acetyl-CoA + Formate <=> Pyruvate. Acetyl-CoA + Formate <=> CoA + Pyruvate (R00212, EC 2.3.1.54). Catalysed by formate C-acetyltransferase: ADJ74_02825.
  (S)-Malate <=> Pyruvate. (S)-Malate + NAD+ <=> Pyruvate + CO2 + NADH + H+ (R00214, EC 1.1.1.38). Catalysed by malate dehydrogenase (oxaloacetate-decarboxylating): ADJ74_04370.
  Acetate <=> Acetyl-CoA. Succinyl-CoA + Acetate <=> Acetyl-CoA + Succinate (R10343, EC 2.8.3.18). Catalysed by succinyl-CoA:acetate CoA-transferase: ADJ74_02510.
  Acetyl-CoA => alpha-Isopropylmalate. alpha-Isopropylmalate + CoA <=> Acetyl-CoA + 3-Methyl-2-oxobutanoic acid + H2O (R01213, EC 2.3.3.13). Catalysed by 2-isopropylmalate synthase: ADJ74_07760.
  Oxaloacetate <=> Phosphoenolpyruvate. ATP + Oxaloacetate <=> ADP + Phosphoenolpyruvate + CO2 (R00341, EC 4.1.1.49). Catalysed by phosphoenolpyruvate carboxykinase (ATP): ADJ74_06800.
  Phosphoenolpyruvate => Pyruvate. Nucleoside triphosphate + Pyruvate <=> NDP + Phosphoenolpyruvate (R02320, EC 2.7.1.40). Catalysed by pyruvate kinase: ADJ74_05620.
  Oxaloacetate => Pyruvate. Oxaloacetate + 2 Sodium cation <=> Pyruvate + CO2 + 2 Sodium cation (R12212, EC 7.2.4.2). Catalysed by oxaloacetate decarboxylase (Na+ extruding) subunit alpha: ADJ74_09830; carboxybiotin decarboxylase: ADJ74_05415.
  (S)-Malate <=> Fumarate. (S)-Malate <=> Fumarate + H2O (R01082, EC 4.2.1.2). Catalysed by fumarate hydratase subunit alpha: ADJ74_00825; fumarate hydratase subunit beta: ADJ74_00820; fumarate hydratase, class II: ADJ74_01545.
  (S)-Lactate <=> Pyruvate. (S)-Lactate + NAD+ <=> Pyruvate + NADH + H+ (R00703, EC 1.1.1.27). Catalysed by L-lactate dehydrogenase: ADJ74_05115.
  (R)-S-Lactoylglutathione => (R)-Lactate. (R)-S-Lactoylglutathione + H2O <=> Glutathione + (R)-Lactate (R01736, EC 3.1.2.6). Catalysed by hydroxyacylglutathione hydrolase: ADJ74_02700.
  (R)-S-Lactoylglutathione <=> Methylglyoxal. (R)-S-Lactoylglutathione <=> Glutathione + Methylglyoxal (R02530, EC 4.4.1.5). Catalysed by lactoylglutathione lyase: ADJ74_07795.

Modules complete in this genome:
  Pyruvate oxidation, pyruvate => acetyl-CoA (M00307)
